Nicotinate and nicotinamide metabolism in an organism or community that the file does not name
Subsystem of NP_bin_42_pep (JianfengLiu1/Biohydrogen_GEMs_iMeta), a genome-scale metabolic model of an organism or community that the file does not name. It holds 4 reactions and 2 genes.
The model file names no subsystems; reactions are grouped by the subsystem or pathway that their identifiers have in BiGG, VMH, KEGG or MetaCyc, so a group may be only a fragment of its pathway.

- L-Aspartate + NAD+ => 2 H+ + Iminoaspartate + NADH in the cytosol. L-aspartate oxidase (EC 1.4.1.21), encoded by NP_bin_42_GM000287.
- L-Aspartate + NADP+ => 2 H+ + Iminoaspartate + NADPH in the cytosol. L-aspartate oxidase (EC 1.4.1.21), encoded by NP_bin_42_GM000287.
- NMN + Diphosphate <=> Nicotinamide + 5-Phospho-alpha-D-ribose 1-diphosphate in the cytosol. Nicotinamide phosphoribosyltransferase (EC 2.4.2.12), no gene assigned.
- H+ + Nicotinate + 5-Phospho-alpha-D-ribose 1-diphosphate <=> Nicotinate D-ribonucleotide + Diphosphate in the cytosol. NAPRTase (rev) (EC 2.4.2.11), encoded by NP_bin_42_GM000880.